blankName (saracardoso/Metabolic_Models): Keratan sulfate degradation
Organism: Homo sapiens
76 reactions and 13 genes.

1. MAR07373, EC 3.2.1.51
   H2O + keratan sulfate I → 6-deoxy-L-galactose + keratan sulfate I, degradation product 1  (extracellular)
   Genes: FUCA2 or FUCA1 Closed in the default model.

2. MAR07375, EC 3.2.1.51
   H2O + keratan sulfate I → 6-deoxy-L-galactose + keratan sulfate I, degradation product 1  (lysosome)
   Genes: FUCA2 or FUCA1

3. MAR07376, EC 3.5.1.26
   H2O + keratan sulfate I, degradation product 1 → [protein]-L-asparagine + keratan sulfate I, degradation product 2  (lysosome)
   Genes: AGA

4. MAR07377, EC 3.2.1.96
   H2O + keratan sulfate I, degradation product 2 → keratan sulfate I, degradation product 3 + N-acetylglucosamine  (lysosome)
   Genes: ENGASE

5. MAR07378, EC 3.1.6.4, 3.2.1.18, 3.2.1.23, 3.4.16.5
   H2O + keratan sulfate I, degradation product 3 → keratan sulfate I, degradation product 4 + N-acetylneuraminate  (lysosome)
   Genes: CTSA and GALNS and GLB1 and NEU1

6. MAR07379, EC 3.1.6.4, 3.2.1.18, 3.2.1.23, 3.4.16.5
   H2O + keratan sulfate I, degradation product 4 → H+ + keratan sulfate I, degradation product 5 + sulfate  (lysosome)
   Genes: CTSA and GALNS and GLB1 and NEU1

7. MAR07380, EC 3.1.6.4, 3.2.1.18, 3.2.1.23, 3.4.16.5
   2 H2O + keratan sulfate I, degradation product 5 → 2 galactose + keratan sulfate I, degradation product 6  (lysosome)
   Genes: CTSA and GALNS and GLB1 and NEU1

8. MAR07381, EC 3.1.6.14
   H2O + keratan sulfate I, degradation product 6 → H+ + keratan sulfate I, degradation product 7 + sulfate  (lysosome)
   Genes: GNS Closed in the default model.

9. MAR07383, EC 3.2.1.52
   2 H2O + keratan sulfate I, degradation product 7 → keratan sulfate I, degradation product 8 + 2 N-acetylglucosamine  (lysosome)
   Genes: HEXB or HEXD or HEXA Closed in the default model.

10. MAR07384, EC 3.1.6.4, 3.2.1.18, 3.2.1.23, 3.4.16.5
   H2O + keratan sulfate I, degradation product 8 → galactose + keratan sulfate I, degradation product 9  (lysosome)
   Genes: CTSA and GALNS and GLB1 and NEU1

11. MAR07385, EC 3.1.6.14
   H2O + keratan sulfate I, degradation product 9 → H+ + keratan sulfate I, degradation product 10 + sulfate  (lysosome)
   Genes: GNS Closed in the default model.

12. MAR07386, EC 3.2.1.52
   H2O + keratan sulfate I, degradation product 10 → keratan sulfate I, degradation product 11 + N-acetylglucosamine  (lysosome)
   Genes: HEXB or HEXD or HEXA Closed in the default model.

13. MAR07388, EC 3.1.6.4, 3.2.1.18, 3.2.1.23, 3.4.16.5
   H2O + keratan sulfate I, degradation product 11 → galactose + keratan sulfate I, degradation product 12  (lysosome)
   Genes: CTSA and GALNS and GLB1 and NEU1

14. MAR07389, EC 3.1.6.14
   H2O + keratan sulfate I, degradation product 12 → H+ + keratan sulfate I, degradation product 13 + sulfate  (lysosome)
   Genes: GNS Closed in the default model.

15. MAR07390, EC 3.2.1.52
   H2O + keratan sulfate I, degradation product 13 → keratan sulfate I, degradation product 14 + N-acetylglucosamine  (lysosome)
   Genes: HEXB or HEXD or HEXA Closed in the default model.

16. MAR07392, EC 3.1.6.4, 3.2.1.18, 3.2.1.23, 3.4.16.5
   H2O + keratan sulfate I, degradation product 14 → galactose + keratan sulfate I, degradation product 15  (lysosome)
   Genes: CTSA and GALNS and GLB1 and NEU1

17. MAR07393, EC 3.1.6.14
   H2O + keratan sulfate I, degradation product 15 → H+ + keratan sulfate I, degradation product 16 + sulfate  (lysosome)
   Genes: GNS Closed in the default model.

18. MAR07394, EC 3.2.1.52
   H2O + keratan sulfate I, degradation product 16 → keratan sulfate I, degradation product 17 + N-acetylglucosamine  (lysosome)
   Genes: HEXB or HEXD or HEXA Closed in the default model.

19. MAR07396, EC 3.1.6.4, 3.2.1.18, 3.2.1.23, 3.4.16.5
   H2O + keratan sulfate I, degradation product 17 → galactose + keratan sulfate I, degradation product 18  (lysosome)
   Genes: CTSA and GALNS and GLB1 and NEU1

20. MAR07397, EC 3.1.6.14
   H2O + keratan sulfate I, degradation product 18 → H+ + keratan sulfate I, degradation product 19 + sulfate  (lysosome)
   Genes: GNS Closed in the default model.

21. MAR07399, EC 3.2.1.52
   H2O + keratan sulfate I, degradation product 19 → keratan sulfate I, degradation product 20 + N-acetylglucosamine  (lysosome)
   Genes: HEXB or HEXD or HEXA Closed in the default model.

22. MAR07400, EC 3.1.6.4, 3.2.1.18, 3.2.1.23, 3.4.16.5
   H2O + keratan sulfate I, degradation product 20 → galactose + keratan sulfate I, degradation product 21  (lysosome)
   Genes: CTSA and GALNS and GLB1 and NEU1

23. MAR07401, EC 3.1.6.14
   H2O + keratan sulfate I, degradation product 21 → H+ + keratan sulfate I, degradation product 22 + sulfate  (lysosome)
   Genes: GNS Closed in the default model.

24. MAR07402, EC 3.2.1.52
   H2O + keratan sulfate I, degradation product 22 → keratan sulfate I, degradation product 23 + N-acetylglucosamine  (lysosome)
   Genes: HEXB or HEXD or HEXA Closed in the default model.

25. MAR07404, EC 3.1.6.4, 3.2.1.18, 3.2.1.23, 3.4.16.5
   H2O + keratan sulfate I, degradation product 23 → galactose + keratan sulfate I, degradation product 24  (lysosome)
   Genes: CTSA and GALNS and GLB1 and NEU1

26. MAR07405, EC 3.1.6.14
   H2O + keratan sulfate I, degradation product 24 → H+ + keratan sulfate I, degradation product 25 + sulfate  (lysosome)
   Genes: GNS Closed in the default model.

27. MAR07406, EC 3.2.1.52
   H2O + keratan sulfate I, degradation product 25 → keratan sulfate I, degradation product 26 + N-acetylglucosamine  (lysosome)
   Genes: HEXB or HEXD or HEXA Closed in the default model.

28. MAR07408, EC 3.1.6.4, 3.2.1.18, 3.2.1.23, 3.4.16.5
   H2O + keratan sulfate I, degradation product 26 → galactose + keratan sulfate I, degradation product 27  (lysosome)
   Genes: CTSA and GALNS and GLB1 and NEU1

29. MAR07409, EC 3.1.6.14
   H2O + keratan sulfate I, degradation product 27 → H+ + keratan sulfate I, degradation product 28 + sulfate  (lysosome)
   Genes: GNS Closed in the default model.

30. MAR07410, EC 3.2.1.52
   H2O + keratan sulfate I, degradation product 28 → keratan sulfate I, degradation product 29 + N-acetylglucosamine  (lysosome)
   Genes: HEXB or HEXD or HEXA Closed in the default model.

31. MAR07412, EC 3.1.6.4, 3.2.1.18, 3.2.1.23, 3.4.16.5
   H2O + keratan sulfate I, degradation product 29 → galactose + keratan sulfate I, degradation product 30  (lysosome)
   Genes: CTSA and GALNS and GLB1 and NEU1

32. MAR07413, EC 3.1.6.14
   H2O + keratan sulfate I, degradation product 30 → H+ + keratan sulfate I, degradation product 31 + sulfate  (lysosome)
   Genes: GNS Closed in the default model.

33. MAR07414, EC 3.2.1.52
   H2O + keratan sulfate I, degradation product 31 → keratan sulfate I, degradation product 32 + N-acetylglucosamine  (lysosome)
   Genes: HEXB or HEXD or HEXA Closed in the default model.

34. MAR07416, EC 3.1.6.4, 3.2.1.18, 3.2.1.23, 3.4.16.5
   H2O + keratan sulfate I, degradation product 32 → galactose + keratan sulfate I, degradation product 33  (lysosome)
   Genes: CTSA and GALNS and GLB1 and NEU1

35. MAR07417, EC 3.1.6.14
   H2O + keratan sulfate I, degradation product 33 → H+ + keratan sulfate I, degradation product 34 + sulfate  (lysosome)
   Genes: GNS Closed in the default model.

36. MAR07419, EC 3.2.1.52
   H2O + keratan sulfate I, degradation product 34 → keratan sulfate I, degradation product 35 + N-acetylglucosamine  (lysosome)
   Genes: HEXB or HEXD or HEXA Closed in the default model.

37. MAR07420, EC 3.1.6.4, 3.2.1.18, 3.2.1.23, 3.4.16.5
   H2O + keratan sulfate I, degradation product 35 → galactose + keratan sulfate I, degradation product 36  (lysosome)
   Genes: CTSA and GALNS and GLB1 and NEU1

38. MAR07421, EC 3.1.6.14
   H2O + keratan sulfate I, degradation product 36 → H+ + keratan sulfate I, degradation product 37 + sulfate  (lysosome)
   Genes: GNS Closed in the default model.

39. MAR07422, EC 3.2.1.52
   H2O + keratan sulfate I, degradation product 37 → keratan sulfate I, degradation product 38 + N-acetylglucosamine  (lysosome)
   Genes: HEXB or HEXD or HEXA Closed in the default model.

40. MAR07424, EC 3.1.6.4, 3.2.1.18, 3.2.1.23, 3.4.16.5
   H2O + keratan sulfate I, degradation product 38 → galactose + keratan sulfate I, degradation product 39  (lysosome)
   Genes: CTSA and GALNS and GLB1 and NEU1

41. MAR07425, EC 3.2.1.52
   H2O + keratan sulfate I, degradation product 39 → keratan sulfate I, degradation product 40 + N-acetylglucosamine  (lysosome)
   Genes: HEXB or HEXD or HEXA

42. MAR07426, EC 3.1.6.4, 3.2.1.18, 3.2.1.23, 3.4.16.5
   H2O + keratan sulfate I, degradation product 40 → galactose + keratan sulfate I, degradation product 41  (lysosome)
   Genes: CTSA and GALNS and GLB1 and NEU1

43. MAR07427, EC 3.2.1.52
   H2O + keratan sulfate I, degradation product 41 → (alpha-D-mannosyl)2-beta-D-mannosyl-N-acetylglucosamine + N-acetylglucosamine  (lysosome)
   Genes: HEXB or HEXD or HEXA

44. MAR07423, EC 3.2.1.52
   2 H2O + keratan sulfate I, degradation product 36 → H+ + keratan sulfate I, degradation product 38 + N-acetylglucosamine + sulfate  (lysosome)
   Genes: HEXB or HEXD or HEXA

45. MAR07418, EC 3.2.1.52
   2 H2O + keratan sulfate I, degradation product 33 → H+ + keratan sulfate I, degradation product 35 + N-acetylglucosamine + sulfate  (lysosome)
   Genes: HEXB or HEXD or HEXA

46. MAR07415, EC 3.2.1.52
   2 H2O + keratan sulfate I, degradation product 30 → H+ + keratan sulfate I, degradation product 32 + N-acetylglucosamine + sulfate  (lysosome)
   Genes: HEXB or HEXD or HEXA

47. MAR07411, EC 3.2.1.52
   2 H2O + keratan sulfate I, degradation product 27 → H+ + keratan sulfate I, degradation product 29 + N-acetylglucosamine + sulfate  (lysosome)
   Genes: HEXB or HEXD or HEXA

48. MAR07407, EC 3.2.1.52
   2 H2O + keratan sulfate I, degradation product 24 → H+ + keratan sulfate I, degradation product 26 + N-acetylglucosamine + sulfate  (lysosome)
   Genes: HEXB or HEXD or HEXA

49. MAR07403, EC 3.2.1.52
   2 H2O + keratan sulfate I, degradation product 21 → H+ + keratan sulfate I, degradation product 23 + N-acetylglucosamine + sulfate  (lysosome)
   Genes: HEXB or HEXD or HEXA

50. MAR07398, EC 3.2.1.52
   2 H2O + keratan sulfate I, degradation product 18 → H+ + keratan sulfate I, degradation product 20 + N-acetylglucosamine + sulfate  (lysosome)
   Genes: HEXB or HEXD or HEXA

51. MAR07395, EC 3.2.1.52
   2 H2O + keratan sulfate I, degradation product 15 → H+ + keratan sulfate I, degradation product 17 + N-acetylglucosamine + sulfate  (lysosome)
   Genes: HEXB or HEXD or HEXA

52. MAR07391, EC 3.2.1.52
   2 H2O + keratan sulfate I, degradation product 12 → H+ + keratan sulfate I, degradation product 14 + N-acetylglucosamine + sulfate  (lysosome)
   Genes: HEXB or HEXD or HEXA

53. MAR07387, EC 3.2.1.52
   2 H2O + keratan sulfate I, degradation product 9 → H+ + keratan sulfate I, degradation product 11 + N-acetylglucosamine + sulfate  (lysosome)
   Genes: HEXB or HEXD or HEXA

54. MAR07382, EC 3.2.1.52
   3 H2O + keratan sulfate I, degradation product 6 → H+ + keratan sulfate I, degradation product 8 + 2 N-acetylglucosamine + sulfate  (lysosome)
   Genes: HEXB or HEXD or HEXA

55. MAR07455, EC 3.1.6.4, 3.2.1.18, 3.2.1.23, 3.4.16.5
   H2O + keratan sulfate II (core 2-linked) → keratan sulfate II (core 2-linked), degradation product 1 + N-acetylneuraminate  (lysosome)
   Genes: CTSA and GALNS and GLB1 and NEU1

56. MAR07456, EC 3.1.6.4, 3.2.1.18, 3.2.1.23, 3.4.16.5
   H2O + keratan sulfate II (core 2-linked), degradation product 1 → H+ + keratan sulfate II (core 2-linked), degradation product 2 + sulfate  (lysosome)
   Genes: CTSA and GALNS and GLB1 and NEU1

57. MAR07457, EC 3.1.6.4, 3.2.1.18, 3.2.1.23, 3.4.16.5
   2 H2O + keratan sulfate II (core 2-linked), degradation product 2 → 2 galactose + keratan sulfate II (core 2-linked), degradation product 3  (lysosome)
   Genes: CTSA and GALNS and GLB1 and NEU1

58. MAR07458, EC 3.1.6.14
   H2O + keratan sulfate II (core 2-linked), degradation product 3 → H+ + keratan sulfate II (core 2-linked), degradation product 4 + sulfate  (lysosome)
   Genes: GNS Closed in the default model.

59. MAR07460, EC 3.2.1.52
   H2O + keratan sulfate II (core 2-linked), degradation product 4 → keratan sulfate II (core 2-linked), degradation product 5 + N-acetylglucosamine  (lysosome)
   Genes: HEXB or HEXD or HEXA Closed in the default model.

60. MAR07461, EC 3.1.6.4, 3.2.1.18, 3.2.1.23, 3.4.16.5
   H2O + keratan sulfate II (core 2-linked), degradation product 5 → galactose + keratan sulfate II (core 2-linked), degradation product 6  (lysosome)
   Genes: CTSA and GALNS and GLB1 and NEU1

61. MAR07462, EC 3.2.1.52
   2 H2O + keratan sulfate II (core 2-linked), degradation product 6 → H+ + keratan sulfate II (core 2-linked), degradation product 8 + N-acetylglucosamine + sulfate  (lysosome)
   Genes: HEXB or HEXD or HEXA

62. MAR07465, EC 3.1.6.4, 3.2.1.18, 3.2.1.23, 3.4.16.5
   H2O + keratan sulfate II (core 2-linked), degradation product 8 → galactose + keratan sulfate II (core 2-linked), degradation product 9  (lysosome)
   Genes: CTSA and GALNS and GLB1 and NEU1

63. MAR07466, EC 3.2.1.52
   H2O + keratan sulfate II (core 2-linked), degradation product 9 → F1alpha + N-acetylglucosamine  (lysosome)
   Genes: HEXB or HEXD or HEXA

64. MAR07467, EC 3.1.6.4, 3.2.1.18, 3.2.1.23, 3.4.16.5
   F1alpha + H2O → core 6 + galactose  (lysosome)
   Genes: CTSA and GALNS and GLB1 and NEU1

65. MAR07468
   core 6 + H2O → N-acetylglucosamine + Tn-antigen  (lysosome)

66. MAR07469, EC 3.2.1.49
   H+ + Tn-antigen + UDP → [protein]-L-serine + UDP-N-acetyl-D-galactosamine  (lysosome)
   Genes: NAGA

67. N-Acetylgalactosaminidase, Alpha-, EC 3.2.1.49
   H+ + Tn-antigen + UDP → UDP-N-acetyl-D-galactosamine + Protein-Linked Serine Or Threonine Residue (O-Glycosylation Site)  (lysosome)
   Genes: NAGA
   Evidence: PMID 2174888, 2551294

68. MAR07463, EC 3.1.6.14
   H2O + keratan sulfate II (core 2-linked), degradation product 6 → H+ + keratan sulfate II (core 2-linked), degradation product 7 + sulfate  (lysosome)
   Genes: GNS Closed in the default model.

69. MAR07464, EC 3.2.1.52
   H2O + keratan sulfate II (core 2-linked), degradation product 7 → keratan sulfate II (core 2-linked), degradation product 8 + N-acetylglucosamine  (lysosome)
   Genes: HEXB or HEXD or HEXA Closed in the default model.

70. MAR07459, EC 3.2.1.52
   2 H2O + keratan sulfate II (core 2-linked), degradation product 3 → H+ + keratan sulfate II (core 2-linked), degradation product 5 + N-acetylglucosamine + sulfate  (lysosome)
   Genes: HEXB or HEXD or HEXA

71. MAR07484, EC 3.1.6.4, 3.2.1.18, 3.2.1.23, 3.4.16.5
   H2O + keratan sulfate II (core 4-linked) → keratan sulfate II (core 4-linked), degradation product 1 + N-acetylneuraminate  (lysosome)
   Genes: CTSA and GALNS and GLB1 and NEU1

72. MAR07485, EC 3.1.6.4, 3.2.1.18, 3.2.1.23, 3.4.16.5
   H2O + keratan sulfate II (core 4-linked), degradation product 1 → H+ + keratan sulfate II (core 4-linked), degradation product 2 + sulfate  (lysosome)
   Genes: CTSA and GALNS and GLB1 and NEU1

73. MAR07486, EC 3.1.6.4, 3.2.1.18, 3.2.1.23, 3.4.16.5
   2 H2O + keratan sulfate II (core 4-linked), degradation product 2 → 2 galactose + keratan sulfate II (core 4-linked), degradation product 3  (lysosome)
   Genes: CTSA and GALNS and GLB1 and NEU1

74. MAR07487, EC 3.1.6.14
   H2O + keratan sulfate II (core 4-linked), degradation product 3 → H+ + keratan sulfate II (core 4-linked), degradation product 4 + sulfate  (lysosome)
   Genes: GNS Closed in the default model.

75. MAR07489, EC 3.2.1.52
   2 H2O + keratan sulfate II (core 4-linked), degradation product 4 → keratan sulfate II (core 2-linked), degradation product 5 + 2 N-acetylglucosamine  (lysosome)
   Genes: HEXB or HEXD or HEXA Closed in the default model.

76. MAR07488, EC 3.2.1.52
   3 H2O + keratan sulfate II (core 4-linked), degradation product 3 → H+ + keratan sulfate II (core 2-linked), degradation product 5 + 2 N-acetylglucosamine + sulfate  (lysosome)
   Genes: HEXB or HEXD or HEXA